CMP-8-amino-3,8-dideoxy-D-manno-octulosonate biosynthesis in an organism or community that the file does not name
Subsystem of ec042 (PaulineGHG/aucomana), a genome-scale metabolic model of an organism or community that the file does not name. It holds 4 reactions and 5 genes.

1. D-arabinose 5-phosphate isomerase
   aldehydo-D-arabinose 5-phosphate ⇌ D-ribulose 5-phosphate  (cytosol)
   Genes: (EC042_2901) or (EC042_3487)

2. RXN-16804
   aldehydo-D-arabinose 5-phosphate ⇌ D-arabinofuranose 5-phosphate  (cytosol)

3. 2-dehydro-3-deoxyphosphooctonate aldolase
   D-arabinofuranose 5-phosphate + phosphoenolpyruvate + H2O → 3-deoxy-D-manno-octulosonate 8-phosphate + phosphate  (cytosol)
   Genes: (EC042_1272) or (EC042_2017)

4. 3-deoxy-d-manno-octulosonate 8-phosphate phosphatase
   3-deoxy-D-manno-octulosonate 8-phosphate + H2O → 3-deoxy-α-D-manno-2-octulosonate + phosphate  (cytosol)
   Genes: EC042_3488

Genes: EC042_2901, EC042_3487, EC042_3488, EC042_1272, EC042_2017